Glycine, serine and threonine metabolism in an organism or community that the file does not name
Subsystem of SRR9275564.asm1 (Gibbons-Lab/2021_microbiome_course_data), a genome-scale metabolic model of an organism or community that the file does not name. It holds 7 reactions and 8 genes.
The model file names no subsystems; reactions are grouped by the subsystem or pathway that their identifiers have in BiGG, VMH, KEGG or MetaCyc, so a group may be only a fragment of its pathway.

1. CHOLD3
   Choline + NADP+ → Betaine aldehyde + H+ + NADPH  (cytosol)
   Genes: k141_120_14

2. BEF
   Betaine aldehyde + FAD + H2O → FADH2 + Glycine betaine + H+  (cytosol)

3. Glycine-cleavage complex, EC 1.4.4.2
   Glycine + H+ + Lipoylprotein S2X → S Aminomethyldihydrolipoylprotein CH6NS2X + CO2  (cytosol)
   Genes: k141_282_150 or (k141_203_123 and k141_282_150) or (k141_180_21 and k141_262_30 and k141_282_150)

4. 2-Oxobutanoate dehydrogenase, cytosolic
   2-Oxobutanoate + CoA + NAD+ → CO2 + NADH + Propanoyl-CoA  (cytosol)
   Genes: k141_262_30 or k141_336_13

5. SERDA
   L-Serine → 2-aminoprop-2-enoate + H2O + H+  (cytosol)
   Genes: k141_302_19

6. APDH
   2-aminoprop-2-enoate + H2O + H+ → Ammonium + Pyruvate  (cytosol)

7. Serine racemase, EC 5.1.1.10, 5.1.1.18
   L-Serine ⇌ D-Serine  (cytosol)
   Genes: k141_115_29